One subsystem of 2702.185 (emmamglass/Gardnerella_Pangenome), a genome-scale metabolic model of Gardnerella vaginalis: 8 reactions and 10 genes.
The model file names no subsystems; reactions are grouped by the subsystem or pathway that their identifiers have in BiGG, VMH, KEGG or MetaCyc, so a group may be only a fragment of its pathway.
Identifiers like gvg:HMPREF0421_21299 are KEGG genes, often of other species, which seem to stand in for this genome's matching genes.

1. Phenylalanine Transaminase, EC 2.6.1.1, 2.6.1.5, 2.6.1.57
   Phenylpyruvate + L-Glutamate <=> 2-Oxoglutarate + L-Phenylalanine  (cytosol)
   Genes: gvg:HMPREF0421_21299 or gvg:HMPREF0421_20325

2. Phenylpyruvate keto-enol-isomerase, EC 5.3.2.1
   Phenylpyruvate <=> enol-Phenylpyruvate  (cytosol)
   Genes: tee:Tel_09965

3. Acetaldehyde Dehydrogenase (Acetylating), EC 1.2.1.10
   Acetaldehyde + NAD + CoA <=> NADH + Acetyl-CoA + H+  (cytosol)
   Genes: gvh:HMPREF9231_0240

4. 2-phenylacetamide amidohydrolase, EC 3.5.1.4
   2-Phenylacetamide + H2O + H+ <=> NH3 + PACT  (cytosol)
   Genes: lagg:B0E33_10030 or vei:Veis_0353

5. Phenylacetate-Coa Ligase, EC 6.2.1.30
   PACT + ATP + CoA => Phenylacetyl-CoA + PPi + AMP + 2 H+  (cytosol)
   Genes: dwd:DSCW_47150 or dalk:DSCA_28400

6. trans-Cinnamate,NADH:oxygen oxidoreductase (2,3-hydroxylating), EC 1.14.12.19
   (E)-Cinnamate + NADH + O2 + H+ => cis-3-(3-Carboxyethenyl)-3,5-cyclohexadiene-1,2-diol + NAD  (cytosol)
   Genes: soh:D1869_14870

7. 3-phenylpropanoate,NADH:oxygen oxidoreductase (2,3-hydroxylating), EC 1.14.12.19
   Phenylpropanoate + NADH + O2 + H+ => cis-3-(3-carboxyethyl)-3,5-cyclohexadiene-1,2-diol + NAD  (cytosol)
   Genes: soh:D1869_14870

8. N-Benzoylglycine amidohydrolase, EC 3.5.1.32
   Hippurate + H2O <=> Glycine + Benzoate  (cytosol)
   Genes: spe:Spro_3206

Subsystem: Phenylalanine metabolism